Reactions with no subsystem in an organism or community that the file does not name
Subsystem of B_longum_subsp_infantis (behzadk/ParaGEM), a genome-scale metabolic model of an organism or community that the file does not name. It holds 12 reactions and 9 genes.

- L-Glutamate + Mercaptopyruvate → 2-Oxoglutarate + L-Cysteine in the cytosol. Cysteine transaminase irreversible (EC 2.6.1.3), encoded by BAJ68089_1.
- 2 Reduced glutathione + S-Sulfo-L-cysteine ⇌ L-Cysteine + Oxidized glutathione + H+ + Sulfite in the cytosol. SCYSSL, no gene assigned.
- 0.0002165 10-Formyltetrahydrofolate + 0.498716 L-Alanine + 0.0002165 S-Adenosyl-L-methionine + 0.28717 L-Arginine + 0.234029 L-Asparagine + 0.234029 L-Aspartate + 52.5472 ATP + 0.00505328 Calcium + 0.00505328 Chloride + 0.00055921 CoA + 9.70851e-05 Co2+ + 0.129616 CTP + 0.000688333 Cu2+ + 0.0889105 L-Cysteine + 0.0254033 DATP + 0.0262295 DCTP + 0.0262295 DGTP + 0.0254033 DTTP + 0.0002165 FAD + 0.00651927 Fe2+ + 0.00758041 Fe3+ + 0.255489 L-Glutamine + 0.255489 L-Glutamate + 0.59478 Glycine + 0.000970851 Glycerol teichoic acid n45 unlinked unsubstituted + 0.000970851 Glycerol teichoic acid n45 unlinked D ala substituted + 0.000970851 Glycerol teichoic acid n45 unlinked glucose substituted + 0.208826 GTP + 47.1848 H2O + 0.0919765 L-Histidine + 0.28206 L-Isoleucine + 0.189503 Potassium + 0.437399 L-Leucine + 4.85426e-05 Lipoteichoic acid n24 linked glucose substituted + 4.85426e-05 Lipoteichoic acid n24 linked N acetyl D glucosamine + 4.85426e-05 Lipoteichoic acid n24 linked D alanine substituted + 4.85426e-05 Lipoteichoic acid n24 linked unsubstituted + 0.333158 L-Lysine + 0.149206 L-Methionine + 0.00842213 Magnesium + 0.0002165 5,10-Methylenetetrahydrofolate + 0.000670858 Mn2+ + 9.70851e-05 Menaquinol 8 + 0.00177763 NAD+ + 0.00043397 NADP+ + 0.00970851 Peptidoglycan subunit of Bacillus subtilis + 0.179865 L-Phenylalanine + 0.214611 L-Proline + 0.0002165 Pyridoxal 5'-phosphate + 0.0002165 Riboflavin + 0.209502 L-Serine + 0.00421155 Sulfate + 0.0002165 5,6,7,8-Tetrahydrofolate + 0.0002165 Thiamine diphosphate + 0.246292 L-Threonine + 0.0551861 L-Tryptophan + 0.133876 L-Tyrosine + 0.139904 UTP + 0.410827 L-Valine + 0.00033106 Zinc → 52.3774 ADP + 52.3774 H+ + 52.3732 Phosphate + 0.751345 Diphosphate in the cytosol. Biomass reaction, no gene assigned.
- L-Homocysteine + L-Serine → H2O + L Cystathionine in the cytosol. Cystathionine b synthase, no gene assigned.
- H2O + L Cystathionine → 2-Oxobutanoate + L-Cysteine + Ammonium in the cytosol. Cystathionine g lyase, encoded by BAJ68353_1.
- (S)-2-Acetolactate + H+ + NADPH → (R)-2,3-Dihydroxy-3-methylbutanoate + NADP+ in the cytosol. Acetohydroxy acid isomeroreductase (EC 1.1.1.86), encoded by BAJ67728_1 or BAJ67733_1.
- 3-Oxohexanoyl-CoA + CoA → Acetyl-CoA + Butanoyl-CoA in the cytosol. 3-ketoacyl-CoA thiolase (EC 2.3.1.9), no gene assigned.
- Nicotinate D-ribonucleotide + Diphosphate ⇌ H+ + Nicotinate + 5-Phospho-alpha-D-ribose 1-diphosphate in the cytosol. Nicotinate phosphoribosyltransferase, encoded by BAJ68010_1.
- 3-Phospho-D-glyceroyl phosphate + ADP ⇌ 3-Phospho-D-glycerate + ATP in the cytosol. Phosphoglycerate kinase, encoded by BAJ68699_1.
- 3-Phospho-D-glycerate ⇌ D-Glycerate 2-phosphate in the cytosol. Phosphoglycerate mutase (EC 5.4.2.12), encoded by BAJ69370_1.
- D-Glucose 6-phosphate + H2O → D-Glucose + Phosphate in the cytosol. PPGKr (EC 3.1.3.9), encoded by BAJ68329_1.
- H2O + Phosphonate → H2 + Phosphate in the periplasm. Phosphonate hydrogenase (periplasm), encoded by BAJ67738_1.